One subsystem of filtered-Reactions.tbl (DriesClose/Validation-PaRMMoSaHN), a genome-scale metabolic model of an organism or community that the file does not name: 9 reactions and 2 genes.

1. (2E,6E)-farnesyl-diphosphate:isopentenyl-diphosphate cistransferase (adding 8 isopentenyl units), EC 2.5.1.31
   7 Isopentenyldiphosphate + trans,trans,cis-Geranylgeranyl diphosphate => 7 PPi + 7 H+ + Bactoprenyl diphosphate  (cytosol)
   Genes: KDHFCO_12535

2. Undecaprenyl-diphosphate phosphohydrolase, EC 3.6.1.27
   H2O + Bactoprenyl diphosphate => Phosphate + 2 H+ + Undecaprenylphosphate  (cytosol)
   Genes: KDHFCO_12880

3. trans,trans,cis-geranylgeranyl-diphosphate:isopentenyl-diphosphate, EC 2.5.1.31
   H+ + Isopentenyldiphosphate + trans,trans,cis-Geranylgeranyl diphosphate => PPi + ditrans,dicis-Pentaprenyl diphosphate  (cytosol)
   Genes: KDHFCO_12535

4. ditrans,dicis-pentaprenyl-diphosphate:isopentenyl-diphosphate, EC 2.5.1.31
   Isopentenyldiphosphate + ditrans,dicis-Pentaprenyl diphosphate => PPi + H+ + ditrans,tricis-Hexaprenyl diphosphate  (cytosol)
   Genes: KDHFCO_12535

5. ditrans,tricis-hexaprenyl-diphosphate:isopentenyl-diphosphate, EC 2.5.1.31
   Isopentenyldiphosphate + ditrans,tricis-Hexaprenyl diphosphate => PPi + H+ + ditrans,tetracis-Heptaprenyl diphosphate  (cytosol)
   Genes: KDHFCO_12535

6. ditrans,tetracis-heptaprenyl-diphosphate:isopentenyl-diphosphate, EC 2.5.1.31
   Isopentenyldiphosphate + ditrans,tetracis-Heptaprenyl diphosphate => PPi + H+ + ditrans,pentacis-Octaprenyl diphosphate  (cytosol)
   Genes: KDHFCO_12535

7. ditrans,pentacis-octaprenyl-diphosphate:isopentenyl-diphosphate, EC 2.5.1.31
   Isopentenyldiphosphate + ditrans,pentacis-Octaprenyl diphosphate => PPi + H+ + ditrans,hexacis-Nonaprenyl diphosphate  (cytosol)
   Genes: KDHFCO_12535

8. ditrans,hexacis-nonaprenyl-diphosphate:isopentenyl-diphosphate, EC 2.5.1.31
   Isopentenyldiphosphate + ditrans,hexacis-Nonaprenyl diphosphate => PPi + 3 H+ + all trans Decaprenyl diphosphate  (cytosol)
   Genes: KDHFCO_12535

9. Di-trans-poly-cis-decaprenylcistransferase, EC 2.5.1.31
   Isopentenyldiphosphate + all trans Decaprenyl diphosphate => PPi + H+ + Bactoprenyl diphosphate  (cytosol)
   Genes: KDHFCO_12535

Subsystem: di-trans,poly-cis-undecaprenyl phosphate biosynthesis